# Cardiolipin Biosynthesis CL(i-13:0/i-18:0/a-21:0/i-15:0)[rac] (SMP0463218)

Organism: Homo sapiens
Category: Metabolite Pathway / Metabolic

## Summary
Cardiolipin (CL) is an important component of the inner mitochondrial membrane where it constitutes about 20% of the total lipid composition. It is essential for the optimal function of numerous enzymes that are involved in mitochondrial energy metabolism (Wikipedia). Cardiolipin biosynthesis occurs mainly in the mitochondria, but there also exists an alternative synthesis route for CDP-diacylglycerol that takes place in the endoplasmic reticulum. This second route may supplement this pathway. All membrane-localized enzymes are coloured dark green in the image. First, dihydroxyacetone phosphate (or glycerone phosphate) from glycolysis is used by the cytosolic enzyme glycerol-3-phosphate dehydrogenase [NAD(+)] to synthesize sn-glycerol 3-phosphate. Second, the mitochondrial outer membrane enzyme glycerol-3-phosphate acyltransferase esterifies an acyl-group to the sn-1 position of sn-glycerol 3-phosphate to form 1-acyl-sn-glycerol 3-phosphate (lysophosphatidic acid or LPA). Third, the enzyme 1-acyl-sn-glycerol-3-phosphate acyltransferase converts LPA into phosphatidic acid (PA or 1,2-diacyl-sn-glycerol 3-phosphate) by esterifying an acyl-group to the sn-2 position of the glycerol backbone. PA is then transferred to the inner mitochondrial membrane to continue cardiolipin synthesis. Fourth, magnesium-dependent phosphatidate cytidylyltransferase catalyzes the conversion of PA into CDP-diacylglycerol. Fifth, CDP-diacylglycerol--glycerol-3-phosphate 3-phosphatidyltransferase synthesizes phosphatidylglycerophosphate (PGP). Sixth, phosphatidylglycerophosphatase and protein-tyrosine phosphatase dephosphorylates PGP to form phosphatidylglycerol (PG). Last, cardiolipin synthase catalyzes the synthesis of cardiolipin by transferring a phosphatidyl group from a second CDP-diacylglycerol to PG. It requires a divalent metal cation cofactor.

## References
PMID 16678169, PMID 21173190, PMID 22409430, PMID 16460752, PMID 24549054, PMID 7772607, PMID 14702039, PMID 17974005